KBase model GCF_000253015.1: Vitamin B6 metabolism
Organism: Bartonella clarridgeiae 73
6 reactions and 4 genes.
The model file names no subsystems; reactions are grouped by the subsystem or pathway that their identifiers have in BiGG, VMH, KEGG or MetaCyc, so a group may be only a fragment of its pathway.

reaction | equation | compartment | EC | gene rule | PMID
rxn04070_c0: pyridoxine 5'-phosphate synthase | 1-deoxy-D-xylulose5-phosphate + 3-Amino-2-oxopropyl phosphate -> 2 H2O + Phosphate + H+ + Pyridoxine phosphate | cytosol | 2.6.99.2 | BARCL_RS04470 | -
rxn00209_c0: Pyridoxine 5-phosphate:oxygen oxidoreductase (deaminating) | O2 + Pyridoxine phosphate -> Pyridoxal phosphate + H2O2 | cytosol | 1.4.3.5 | BARCL_RS01885 | -
rxn01331_c0: D-erythrose 4-phosphate:NAD+ oxidoreductase | H2O + NAD + D-Erythrose4-phosphate -> NADH + 2 H+ + 4-Phosphoerythronate | cytosol | 1.2.1.72 | BARCL_RS05770 | -
rxn00208_c0: Pyridoxamine-5'-phosphate:oxygen oxidoreductase (deaminating) | H2O + O2 + Pyridoxamine phosphate -> NH3 + Pyridoxal phosphate + H2O2 | cytosol | 1.4.3.5 | BARCL_RS01885 | -
rxn03951_c0: NAD-dependent threonine 4-phosphate dehydrogenase | NAD + 4-(Phosphonooxy)-threonine <-> NADH + H+ + 2-Amino-3-oxo-4-phosphonooxybutyrate | cytosol | 1.1.1.262 | BARCL_RS02490 | -
rxn05144_c0: Pyridoxal 5-phosphate synthase | L-Glutamine + Glyceraldehyde3-phosphate + D-Ribulose5-phosphate -> 3 H2O + Phosphate + Pyridoxal phosphate + L-Glutamate + H+ | cytosol | - | - | -